Terpenoid backbone biosynthesis in an organism or community that the file does not name
Subsystem of NP_bin_29_pep (JianfengLiu1/Biohydrogen_GEMs_iMeta), a genome-scale metabolic model of an organism or community that the file does not name. It holds 3 reactions and 1 gene.
The model file names no subsystems; reactions are grouped by the subsystem or pathway that their identifiers have in BiGG, VMH, KEGG or MetaCyc, so a group may be only a fragment of its pathway.

reaction | equation | compartment | EC | gene rule | PMID
GGTT: Geranylgeranyltranstransferase | Geranylgeranyl diphosphate + Isopentenyl diphosphate -> All trans Pentaprenyl diphosphate + Diphosphate | cytosol | 2.5.1.81 | NP_bin_29_GM001497 | -
PPTT: Trans pentaprenyltranstransferase | Isopentenyl diphosphate + All trans Pentaprenyl diphosphate -> All trans Hexaprenyl diphosphate + Diphosphate | cytosol | 2.5.1.- | - | -
MECDPDH4E | 2-C-methyl-D-erythritol 2,4-cyclodiphosphate + Reduced ferredoxin + H+ <-> Oxidized ferredoxin + 1-hydroxy-2-methyl-2-(E)-butenyl 4-diphosphate + H2O | cytosol | - | - | -